Metabolic pathways - Candidatus Methylomirabilis oxygeniifera (part 1 of 6)
KEGG pathway mox01100
Organism: Candidatus Methylomirabilis oxygeniifera (Prokaryotes > Bacteria > Bacteria incertae sedis > Methylomirabilis)
Derived from the reference map by orthology, which does not show that the pathway is active here.
Class: Pathway map

Fatty acid biosynthesis, elongation (module M00083, complete in this genome)
1) Acetyl-[acyl-carrier protein] + Malonyl-[acyl-carrier protein] <=> Acetoacetyl-[acp]. Acetyl-[acyl-carrier protein] + Malonyl-[acyl-carrier protein] <=> Acetoacetyl-[acp] + CO2 + Acyl-carrier protein (R04355, EC 2.3.1.179). Catalysed by 3-oxoacyl-[acyl-carrier-protein] synthase II: fabF (DAMO_1433).
2) Acetoacetyl-[acp] <=> (3R)-3-Hydroxybutanoyl-[acyl-carrier protein]. (3R)-3-Hydroxybutanoyl-[acyl-carrier protein] + NADP+ <=> Acetoacetyl-[acp] + NADPH + H+ (R04533, EC 1.1.1.100). Catalysed by 3-oxoacyl-[acyl-carrier protein] reductase: fabG (DAMO_0473), DAMO_0934, fabG (DAMO_1435).
3) (3R)-3-Hydroxybutanoyl-[acyl-carrier protein] <=> But-2-enoyl-[acyl-carrier protein]. (3R)-3-Hydroxybutanoyl-[acyl-carrier protein] <=> But-2-enoyl-[acyl-carrier protein] + H2O (R04428, EC 4.2.1.59). Catalysed by 3-hydroxyacyl-[acyl-carrier-protein] dehydratase: fabZ (DAMO_1650).
4) But-2-enoyl-[acyl-carrier protein] <=> Butyryl-[acp]. Butyryl-[acp] + NADP+ <=> But-2-enoyl-[acyl-carrier protein] + NADPH + H+ (R04430, EC 1.3.1.104). Catalysed by enoyl-[acyl-carrier protein] reductase III: DAMO_2491.
5) Butyryl-[acp] + Malonyl-[acyl-carrier protein] <=> 3-Oxohexanoyl-[acp]. Butyryl-[acp] + Malonyl-[acyl-carrier protein] <=> 3-Oxohexanoyl-[acp] + CO2 + Acyl-carrier protein (R04952, EC 2.3.1.179). Catalysed by 3-oxoacyl-[acyl-carrier-protein] synthase II: fabF.
6) 3-Oxohexanoyl-[acp] <=> (3R)-3-Hydroxyhexanoyl-[acyl-carrier protein]. (3R)-3-Hydroxyhexanoyl-[acyl-carrier protein] + NADP+ <=> 3-Oxohexanoyl-[acp] + NADPH + H+ (R04953, EC 1.1.1.100). Catalysed by 3-oxoacyl-[acyl-carrier protein] reductase: fabG, DAMO_0934.
7) (3R)-3-Hydroxyhexanoyl-[acyl-carrier protein] <=> trans-Hex-2-enoyl-[acp]. (3R)-3-Hydroxyhexanoyl-[acyl-carrier protein] <=> trans-Hex-2-enoyl-[acp] + H2O (R04954, EC 4.2.1.59). Catalysed by 3-hydroxyacyl-[acyl-carrier-protein] dehydratase: fabZ.
8) trans-Hex-2-enoyl-[acp] <=> Hexanoyl-[acp]. Hexanoyl-[acp] + NADP+ <=> trans-Hex-2-enoyl-[acp] + NADPH + H+ (R04956, EC 1.3.1.104). Catalysed by enoyl-[acyl-carrier protein] reductase III: DAMO_2491.
9) Hexanoyl-[acp] + Malonyl-[acyl-carrier protein] <=> 3-Oxooctanoyl-[acp]. Hexanoyl-[acp] + Malonyl-[acyl-carrier protein] <=> 3-Oxooctanoyl-[acp] + CO2 + Acyl-carrier protein (R04957, EC 2.3.1.179). Catalysed by 3-oxoacyl-[acyl-carrier-protein] synthase II: fabF.
10) 3-Oxooctanoyl-[acp] <=> (3R)-3-Hydroxyoctanoyl-[acyl-carrier protein]. (3R)-3-Hydroxyoctanoyl-[acyl-carrier protein] + NADP+ <=> 3-Oxooctanoyl-[acp] + NADPH + H+ (R04536, EC 1.1.1.100). Catalysed by 3-oxoacyl-[acyl-carrier protein] reductase: fabG, DAMO_0934.
11) (3R)-3-Hydroxyoctanoyl-[acyl-carrier protein] <=> trans-Oct-2-enoyl-[acp]. (3R)-3-Hydroxyoctanoyl-[acyl-carrier protein] <=> trans-Oct-2-enoyl-[acp] + H2O (R04537, EC 4.2.1.59). Catalysed by 3-hydroxyacyl-[acyl-carrier-protein] dehydratase: fabZ.
12) trans-Oct-2-enoyl-[acp] <=> Octanoyl-[acp]. Octanoyl-[acp] + NADP+ <=> trans-Oct-2-enoyl-[acp] + NADPH + H+ (R04959, EC 1.3.1.104). Catalysed by enoyl-[acyl-carrier protein] reductase III: DAMO_2491.
13) Octanoyl-[acp] + Malonyl-[acyl-carrier protein] <=> 3-Oxodecanoyl-[acp]. Octanoyl-[acp] + Malonyl-[acyl-carrier protein] <=> 3-Oxodecanoyl-[acp] + CO2 + Acyl-carrier protein (R04960, EC 2.3.1.179). Catalysed by 3-oxoacyl-[acyl-carrier-protein] synthase II: fabF.
14) 3-Oxodecanoyl-[acp] <=> (3R)-3-Hydroxydecanoyl-[acyl-carrier protein]. (3R)-3-Hydroxydecanoyl-[acyl-carrier protein] + NADP+ <=> 3-Oxodecanoyl-[acp] + NADPH (R04534, EC 1.1.1.100). Catalysed by 3-oxoacyl-[acyl-carrier protein] reductase: fabG, DAMO_0934.
15) (3R)-3-Hydroxydecanoyl-[acyl-carrier protein] <=> trans-Dec-2-enoyl-[acp]. (3R)-3-Hydroxydecanoyl-[acyl-carrier protein] <=> trans-Dec-2-enoyl-[acp] + H2O (R04535, EC 4.2.1.59). Catalysed by 3-hydroxyacyl-[acyl-carrier-protein] dehydratase: fabZ.
16) trans-Dec-2-enoyl-[acp] <=> Decanoyl-[acp]. Decanoyl-[acp] + NADP+ <=> trans-Dec-2-enoyl-[acp] + NADPH + H+ (R04962, EC 1.3.1.104). Catalysed by enoyl-[acyl-carrier protein] reductase III: DAMO_2491.
17) Decanoyl-[acp] + Malonyl-[acyl-carrier protein] <=> 3-Oxododecanoyl-[acp]. Decanoyl-[acp] + Malonyl-[acyl-carrier protein] <=> 3-Oxododecanoyl-[acp] + CO2 + Acyl-carrier protein (R04963, EC 2.3.1.179). Catalysed by 3-oxoacyl-[acyl-carrier-protein] synthase II: fabF.
18) 3-Oxododecanoyl-[acp] <=> (3R)-3-Hydroxydodecanoyl-[acyl-carrier protein]. (3R)-3-Hydroxydodecanoyl-[acyl-carrier protein] + NADP+ <=> 3-Oxododecanoyl-[acp] + NADPH + H+ (R04964, EC 1.1.1.100). Catalysed by 3-oxoacyl-[acyl-carrier protein] reductase: fabG, DAMO_0934.
19) (3R)-3-Hydroxydodecanoyl-[acyl-carrier protein] <=> trans-Dodec-2-enoyl-[acp]. (3R)-3-Hydroxydodecanoyl-[acyl-carrier protein] <=> trans-Dodec-2-enoyl-[acp] + H2O (R04965, EC 4.2.1.59). Catalysed by 3-hydroxyacyl-[acyl-carrier-protein] dehydratase: fabZ.
20) trans-Dodec-2-enoyl-[acp] <=> Dodecanoyl-[acyl-carrier protein]. Dodecanoyl-[acyl-carrier protein] + NADP+ <=> trans-Dodec-2-enoyl-[acp] + NADPH + H+ (R04725, EC 1.3.1.104). Catalysed by enoyl-[acyl-carrier protein] reductase III: DAMO_2491.
21) Dodecanoyl-[acyl-carrier protein] + Malonyl-[acyl-carrier protein] <=> 3-Oxotetradecanoyl-[acp]. Dodecanoyl-[acyl-carrier protein] + Malonyl-[acyl-carrier protein] <=> 3-Oxotetradecanoyl-[acp] + CO2 + Acyl-carrier protein (R04726, EC 2.3.1.179). Catalysed by 3-oxoacyl-[acyl-carrier-protein] synthase II: fabF.
22) 3-Oxotetradecanoyl-[acp] <=> (3R)-3-Hydroxytetradecanoyl-[acyl-carrier protein]. (3R)-3-Hydroxytetradecanoyl-[acyl-carrier protein] + NADP+ <=> 3-Oxotetradecanoyl-[acp] + NADPH + H+ (R04566, EC 1.1.1.100). Catalysed by 3-oxoacyl-[acyl-carrier protein] reductase: fabG, DAMO_0934.
23) (3R)-3-Hydroxytetradecanoyl-[acyl-carrier protein] <=> trans-Tetradec-2-enoyl-[acp]. (3R)-3-Hydroxytetradecanoyl-[acyl-carrier protein] <=> trans-Tetradec-2-enoyl-[acp] + H2O (R04568, EC 4.2.1.59). Catalysed by 3-hydroxyacyl-[acyl-carrier-protein] dehydratase: fabZ.
24) trans-Tetradec-2-enoyl-[acp] <=> Tetradecanoyl-[acp]. Tetradecanoyl-[acp] + NADP+ <=> trans-Tetradec-2-enoyl-[acp] + NADPH + H+ (R04967, EC 1.3.1.104). Catalysed by enoyl-[acyl-carrier protein] reductase III: DAMO_2491.
25) Tetradecanoyl-[acp] + Malonyl-[acyl-carrier protein] <=> 3-Oxohexadecanoyl-[acp]. Tetradecanoyl-[acp] + Malonyl-[acyl-carrier protein] <=> 3-Oxohexadecanoyl-[acp] + CO2 + Acyl-carrier protein (R04968, EC 2.3.1.179). Catalysed by 3-oxoacyl-[acyl-carrier-protein] synthase II: fabF.
26) 3-Oxohexadecanoyl-[acp] <=> (3R)-3-Hydroxypalmitoyl-[acyl-carrier protein]. (3R)-3-Hydroxypalmitoyl-[acyl-carrier protein] + NADP+ <=> 3-Oxohexadecanoyl-[acp] + NADPH + H+ (R04543, EC 1.1.1.100). Catalysed by 3-oxoacyl-[acyl-carrier protein] reductase: fabG, DAMO_0934.
27) (3R)-3-Hydroxypalmitoyl-[acyl-carrier protein] <=> trans-Hexadec-2-enoyl-[acp]. (3R)-3-Hydroxypalmitoyl-[acyl-carrier protein] <=> trans-Hexadec-2-enoyl-[acp] + H2O (R04544, EC 4.2.1.59). Catalysed by 3-hydroxyacyl-[acyl-carrier-protein] dehydratase: fabZ.
28) trans-Hexadec-2-enoyl-[acp] <=> Hexadecanoyl-[acp]. Hexadecanoyl-[acp] + NADP+ <=> trans-Hexadec-2-enoyl-[acp] + NADPH + H+ (R04970, EC 1.3.1.104). Catalysed by enoyl-[acyl-carrier protein] reductase III: DAMO_2491.

Reductive pentose phosphate cycle (Calvin cycle) (module M00165, complete in this genome)
1) CO2 + D-Ribulose 1,5-bisphosphate <=> 3-Phospho-D-glycerate. D-Ribulose 1,5-bisphosphate + CO2 + H2O <=> 2 3-Phospho-D-glycerate (R00024, EC 4.1.1.39). Catalysed by ribulose-bisphosphate carboxylase large chain: cbbL (DAMO_2165); ribulose-bisphosphate carboxylase small chain: cbbS (DAMO_2166).
2) 3-Phospho-D-glycerate <=> 3-Phospho-D-glyceroyl phosphate. ATP + 3-Phospho-D-glycerate <=> ADP + 3-Phospho-D-glyceroyl phosphate (R01512, EC 2.7.2.3). Catalysed by phosphoglycerate kinase: cbbK (DAMO_0341).
3) 3-Phospho-D-glyceroyl phosphate <=> D-Glyceraldehyde 3-phosphate. D-Glyceraldehyde 3-phosphate + Orthophosphate + NAD+ <=> 3-Phospho-D-glyceroyl phosphate + NADH + H+ (R01061, EC 1.2.1.12). Catalysed by glyceraldehyde 3-phosphate dehydrogenase (phosphorylating): cbbG (DAMO_0339), cbbG (DAMO_2652).
4) D-Glyceraldehyde 3-phosphate <=> Glycerone phosphate (R01015, EC 5.3.1.1). Catalysed by triosephosphate isomerase (TIM): tpiA (DAMO_0342).
5) D-Glyceraldehyde 3-phosphate + Glycerone phosphate <=> D-Fructose 1,6-bisphosphate. D-Fructose 1,6-bisphosphate <=> Glycerone phosphate + D-Glyceraldehyde 3-phosphate (R01068, EC 4.1.2.13). Catalysed by fructose-bisphosphate aldolase, class II: cbbA (DAMO_0175).
6) D-Fructose 1,6-bisphosphate <=> D-Fructose 6-phosphate. D-Fructose 1,6-bisphosphate + H2O <=> D-Fructose 6-phosphate + Orthophosphate (R00762, EC 3.1.3.11). Catalysed by fructose-1,6-bisphosphatase II: cbbF (DAMO_0174), glpX (DAMO_2650); fructose-1,6-bisphosphatase I: cbbF (DAMO_2163).
7) D-Fructose 6-phosphate + D-Glyceraldehyde 3-phosphate <=> D-Erythrose 4-phosphate + D-Xylulose 5-phosphate (R01067, EC 2.2.1.1). Catalysed by transketolase: cbbT (DAMO_2651).
8) D-Erythrose 4-phosphate + Glycerone phosphate <=> Sedoheptulose 1,7-bisphosphate. Sedoheptulose 1,7-bisphosphate <=> Glycerone phosphate + D-Erythrose 4-phosphate (R01829, EC 4.1.2.13). Catalysed by fructose-bisphosphate aldolase, class II: cbbA.
9) From the product of step 7: D-Erythrose 4-phosphate + D-Fructose 6-phosphate <=> Sedoheptulose 7-phosphate + D-Glyceraldehyde 3-phosphate. Sedoheptulose 7-phosphate + D-Glyceraldehyde 3-phosphate <=> D-Erythrose 4-phosphate + D-Fructose 6-phosphate (R08575, EC 2.2.1.2). Catalysed by transaldolase: tal (DAMO_0942).
10) From the product of step 8: Sedoheptulose 1,7-bisphosphate <=> Sedoheptulose 7-phosphate. Reaction R01845. No gene is listed for this step.
11) Sedoheptulose 7-phosphate + D-Glyceraldehyde 3-phosphate <=> D-Ribose 5-phosphate + D-Xylulose 5-phosphate (R01641, EC 2.2.1.1). Catalysed by transketolase: cbbT.
12) D-Ribose 5-phosphate <=> D-Ribulose 5-phosphate (R01056, EC 5.3.1.6). Catalysed by ribose 5-phosphate isomerase A: rpiA (DAMO_2164).
13) From the product of step 11: D-Xylulose 5-phosphate <=> D-Ribulose 5-phosphate. D-Ribulose 5-phosphate <=> D-Xylulose 5-phosphate (R01529, EC 5.1.3.1). Catalysed by ribulose-phosphate 3-epimerase: cbbE (DAMO_0176).
14) D-Ribulose 5-phosphate <=> D-Ribulose 1,5-bisphosphate. ATP + D-Ribulose 5-phosphate <=> ADP + D-Ribulose 1,5-bisphosphate (R01523, EC 2.7.1.19). Catalysed by phosphoribulokinase: cbbP (DAMO_2116), DAMO_2653.

Pentose phosphate pathway (Pentose phosphate cycle) (module M00004, complete in this genome)
1) beta-D-Glucose 6-phosphate <=> D-Glucono-1,5-lactone 6-phosphate. beta-D-Glucose 6-phosphate + NADP+ <=> D-Glucono-1,5-lactone 6-phosphate + NADPH + H+ (R02736, EC 1.1.1.363, 1.1.1.49). Catalysed by glucose-6-phosphate 1-dehydrogenase: zwf (DAMO_0486). Alternatively: beta-D-Glucose 6-phosphate + NAD+ <=> D-Glucono-1,5-lactone 6-phosphate + NADH + H+ (R10907, EC 1.1.1.363). Catalysed by glucose-6-phosphate 1-dehydrogenase: zwf.
2) D-Glucono-1,5-lactone 6-phosphate <=> 6-Phospho-D-gluconate. D-Glucono-1,5-lactone 6-phosphate + H2O <=> 6-Phospho-D-gluconate (R02035, EC 3.1.1.31). Catalysed by 6-phosphogluconolactonase: pgl (DAMO_0485).
3) 6-Phospho-D-gluconate <=> D-Ribulose 5-phosphate. 6-Phospho-D-gluconate + NADP+ <=> D-Ribulose 5-phosphate + CO2 + NADPH + H+ (R01528, EC 1.1.1.44). Catalysed by 6-phosphogluconate dehydrogenase: DAMO_0487. Alternatively: 6-Phospho-D-gluconate + NAD+ <=> D-Ribulose 5-phosphate + CO2 + NADH + H+ (R10221, EC 1.1.1.343). Catalysed by 6-phosphogluconate dehydrogenase: DAMO_0487.
4) D-Ribulose 5-phosphate <=> D-Xylulose 5-phosphate. Reaction R01529 (cbbE), as in step 13 of module M00165.
5) From the product of step 3: D-Ribulose 5-phosphate <=> D-Ribose 5-phosphate. Reaction R01056 (rpiA), as in step 12 of module M00165.
6) D-Ribose 5-phosphate + D-Xylulose 5-phosphate <=> Sedoheptulose 7-phosphate + D-Glyceraldehyde 3-phosphate. Reaction R01641 (cbbT), as in step 11 of module M00165.
7) Sedoheptulose 7-phosphate + D-Glyceraldehyde 3-phosphate <=> D-Erythrose 4-phosphate + D-Fructose 6-phosphate. Reaction R08575 (tal), as in step 9 of module M00165.
8) D-Erythrose 4-phosphate + D-Xylulose 5-phosphate <=> D-Fructose 6-phosphate + D-Glyceraldehyde 3-phosphate. Reaction R01067 (cbbT), as in step 7 of module M00165.
9) D-Fructose 6-phosphate <=> alpha-D-Glucose 6-phosphate. alpha-D-Glucose 6-phosphate <=> D-Fructose 6-phosphate (R13199, EC 5.3.1.9). Catalysed by glucose-6-phosphate isomerase: DAMO_0488.
10) alpha-D-Glucose 6-phosphate <=> beta-D-Glucose 6-phosphate (R02739, EC 5.3.1.9). Catalysed by glucose-6-phosphate isomerase: DAMO_0488.

Valine/isoleucine biosynthesis, pyruvate => valine / 2-oxobutanoate => isoleucine (module M00019, complete in this genome)
1) Pyruvate <=> (S)-2-Acetolactate. (S)-2-Acetolactate + CO2 <=> 2 Pyruvate (R00226, EC 2.2.1.6). Catalysed by acetolactate synthase I/II/III large subunit: ilvI (DAMO_1361); acetolactate synthase I/III small subunit: ilvH (DAMO_1362).
2) (S)-2-Acetolactate <=> 3-Hydroxy-3-methyl-2-oxobutanoic acid (R05071, EC 1.1.1.86). Catalysed by ketol-acid reductoisomerase: ilvC (DAMO_1363).
3) 3-Hydroxy-3-methyl-2-oxobutanoic acid => (R)-2,3-Dihydroxy-3-methylbutanoate. (R)-2,3-Dihydroxy-3-methylbutanoate + NADP+ <=> 3-Hydroxy-3-methyl-2-oxobutanoic acid + NADPH + H+ (R04440, EC 1.1.1.86). Catalysed by ketol-acid reductoisomerase: ilvC.
  Alternative to steps 2-3: (S)-2-Acetolactate => (R)-2,3-Dihydroxy-3-methylbutanoate. (R)-2,3-Dihydroxy-3-methylbutanoate + NADP+ <=> (S)-2-Acetolactate + NADPH + H+ (R04439, EC 1.1.1.86). Catalysed by ketol-acid reductoisomerase: ilvC.
4) (R)-2,3-Dihydroxy-3-methylbutanoate <=> 3-Methyl-2-oxobutanoic acid. (R)-2,3-Dihydroxy-3-methylbutanoate <=> 3-Methyl-2-oxobutanoic acid + H2O (R04441, EC 4.2.1.9). Catalysed by dihydroxy-acid dehydratase: ilvD (DAMO_3037).
5) 3-Methyl-2-oxobutanoic acid <=> L-Valine. L-Valine + 2-Oxoglutarate <=> 3-Methyl-2-oxobutanoic acid + L-Glutamate (R01214, EC 2.6.1.42). Catalysed by branched-chain amino acid aminotransferase: DAMO_2145, ilvE (DAMO_2785).
6) New starting compound: 2-Oxobutanoate <=> (S)-2-Aceto-2-hydroxybutanoate. Pyruvate + 2-Oxobutanoate <=> (S)-2-Aceto-2-hydroxybutanoate + CO2 (R08648, EC 2.2.1.6). Catalysed by acetolactate synthase I/II/III large subunit: ilvI; acetolactate synthase I/III small subunit: ilvH.
7) (S)-2-Aceto-2-hydroxybutanoate <=> (R)-3-Hydroxy-3-methyl-2-oxopentanoate (R05069, EC 1.1.1.86). Catalysed by ketol-acid reductoisomerase: ilvC.
8) (R)-3-Hydroxy-3-methyl-2-oxopentanoate => (R)-2,3-Dihydroxy-3-methylpentanoate. (R)-2,3-Dihydroxy-3-methylpentanoate + NADP+ <=> (R)-3-Hydroxy-3-methyl-2-oxopentanoate + NADPH + H+ (R05068, EC 1.1.1.86). Catalysed by ketol-acid reductoisomerase: ilvC.
9) (R)-2,3-Dihydroxy-3-methylpentanoate <=> (S)-3-Methyl-2-oxopentanoic acid. (R)-2,3-Dihydroxy-3-methylpentanoate <=> (S)-3-Methyl-2-oxopentanoic acid + H2O (R05070, EC 4.2.1.9). Catalysed by dihydroxy-acid dehydratase: ilvD.
10) (S)-3-Methyl-2-oxopentanoic acid <=> L-Isoleucine. L-Isoleucine + 2-Oxoglutarate <=> (S)-3-Methyl-2-oxopentanoic acid + L-Glutamate (R02199, EC 2.6.1.42). Catalysed by branched-chain amino acid aminotransferase: DAMO_2145, ilvE.

Heme biosynthesis, plants and bacteria, glutamate => heme (module M00121, complete in this genome)
1) L-Glutamate <=> L-Glutamyl-tRNA(Glu). tRNA(Glu) + L-Glutamate + ATP <=> L-Glutamyl-tRNA(Glu) + Diphosphate + AMP (R05578, EC 6.1.1.17). Catalysed by glutamyl-tRNA synthetase: gltX (DAMO_1550).
2) L-Glutamyl-tRNA(Glu) <=> (S)-4-Amino-5-oxopentanoate. L-Glutamyl-tRNA(Glu) + NADPH + H+ <=> (S)-4-Amino-5-oxopentanoate + tRNA(Glu) + NADP+ (R04109, EC 1.2.1.70). Catalysed by glutamyl-tRNA reductase: hemA (DAMO_1079).
3) (S)-4-Amino-5-oxopentanoate <=> 5-Aminolevulinate. 5-Aminolevulinate <=> (S)-4-Amino-5-oxopentanoate (R02272, EC 5.4.3.8). Catalysed by glutamate-1-semialdehyde 2,1-aminomutase: hemL (DAMO_2715), hemL (DAMO_3173).
4) 5-Aminolevulinate <=> Porphobilinogen. 2 5-Aminolevulinate <=> Porphobilinogen + 2 H2O (R00036, EC 4.2.1.24). Catalysed by porphobilinogen synthase: hemB (DAMO_2716).
5) Porphobilinogen <=> Hydroxymethylbilane. 4 Porphobilinogen + H2O <=> Hydroxymethylbilane + 4 Ammonia (R00084, EC 2.5.1.61). Catalysed by hydroxymethylbilane synthase: hemC (DAMO_1080).
6) Hydroxymethylbilane <=> Uroporphyrinogen III. Hydroxymethylbilane <=> Uroporphyrinogen III + H2O (R03165, EC 4.2.1.75). Catalysed by uroporphyrinogen III methyltransferase / synthase: DAMO_1081.
7) Uroporphyrinogen III <=> Coproporphyrinogen III. Uroporphyrinogen III <=> Coproporphyrinogen III + 4 CO2 (R03197, EC 4.1.1.37). Catalysed by uroporphyrinogen decarboxylase: DAMO_3033.
8) Coproporphyrinogen III <=> Protoporphyrinogen IX. Coproporphyrinogen III + 2 S-Adenosyl-L-methionine <=> Protoporphyrinogen IX + 2 CO2 + 2 L-Methionine + 2 5'-Deoxyadenosine (R06895, EC 1.3.98.3). Catalysed by oxygen-independent coproporphyrinogen III oxidase: DAMO_2121.
9) Protoporphyrinogen IX <=> Protoporphyrin. Protoporphyrinogen IX + 3 Oxygen <=> Protoporphyrin + 3 Hydrogen peroxide (R03222, EC 1.3.3.4). Catalysed by protoporphyrinogen/coproporphyrinogen III oxidase: DAMO_3035. Alternatively: Protoporphyrinogen IX + 3 Acceptor <=> Protoporphyrin + 3 Reduced acceptor (R12605, EC 1.3.99.-). Catalysed by protoporphyrinogen IX oxidase: DAMO_3016.
10) Protoporphyrin <=> Heme. Protoporphyrin + Fe2+ <=> Heme + 2 H+ (R00310, EC 4.98.1.1). Catalysed by protoporphyrin/coproporphyrin ferrochelatase: DAMO_3034.

Gluconeogenesis, oxaloacetate => fructose-6P (module M00003, complete in this genome)
1) Oxaloacetate <=> Phosphoenolpyruvate. GTP + Oxaloacetate <=> GDP + Phosphoenolpyruvate + CO2 (R00431, EC 4.1.1.32). Catalysed by phosphoenolpyruvate carboxykinase (GTP): pckG (DAMO_2938). Alternatively: ITP + Oxaloacetate <=> IDP + Phosphoenolpyruvate + CO2 (R00726, EC 4.1.1.32). Catalysed by phosphoenolpyruvate carboxykinase (GTP): pckG.
2) Phosphoenolpyruvate <=> 2-Phospho-D-glycerate. 2-Phospho-D-glycerate <=> Phosphoenolpyruvate + H2O (R00658, EC 4.2.1.11). Catalysed by enolase 1/2/3: eno (DAMO_2186).
3) 2-Phospho-D-glycerate <=> 3-Phospho-D-glycerate (R01518, EC 5.4.2.12). Catalysed by 2,3-bisphosphoglycerate-independent phosphoglycerate mutase: apgM (DAMO_1610).
4) 3-Phospho-D-glycerate <=> 3-Phospho-D-glyceroyl phosphate. Reaction R01512 (cbbK), as in step 2 of module M00165.
5) 3-Phospho-D-glyceroyl phosphate <=> D-Glyceraldehyde 3-phosphate. Reaction R01061 (cbbG), as in step 3 of module M00165.
6) D-Glyceraldehyde 3-phosphate <=> Glycerone phosphate. Reaction R01015 (tpiA), as in step 4 of module M00165.
7) Glycerone phosphate + D-Glyceraldehyde 3-phosphate <=> D-Fructose 1,6-bisphosphate. Reaction R01068 (cbbA), as in step 5 of module M00165.
8) D-Fructose 1,6-bisphosphate <=> D-Fructose 6-phosphate. Reaction R00762 (cbbF, glpX), as in step 6 of module M00165.

Lysine biosynthesis, DAP aminotransferase pathway, aspartate => lysine (module M00527, complete in this genome)
1) L-Aspartate <=> 4-Phospho-L-aspartate. ATP + L-Aspartate <=> ADP + 4-Phospho-L-aspartate (R00480, EC 2.7.2.4). Catalysed by aspartate kinase: lysC (DAMO_1197).
2) 4-Phospho-L-aspartate <=> L-Aspartate 4-semialdehyde. L-Aspartate 4-semialdehyde + Orthophosphate + NADP+ <=> 4-Phospho-L-aspartate + NADPH + H+ (R02291, EC 1.2.1.11). Catalysed by aspartate-semialdehyde dehydrogenase: asd (DAMO_1342).
3) L-Aspartate 4-semialdehyde <=> (2S,4S)-4-Hydroxy-2,3,4,5-tetrahydrodipicolinate. L-Aspartate 4-semialdehyde + Pyruvate <=> (2S,4S)-4-Hydroxy-2,3,4,5-tetrahydrodipicolinate + H2O (R10147, EC 4.3.3.7). Catalysed by 4-hydroxy-tetrahydrodipicolinate synthase: dapA (DAMO_2316).
4) (2S,4S)-4-Hydroxy-2,3,4,5-tetrahydrodipicolinate <=> 2,3,4,5-Tetrahydrodipicolinate. 2,3,4,5-Tetrahydrodipicolinate + NAD+ + H2O <=> (2S,4S)-4-Hydroxy-2,3,4,5-tetrahydrodipicolinate + NADH + H+ (R04198, EC 1.17.1.8). Catalysed by 4-hydroxy-tetrahydrodipicolinate reductase: dapB (DAMO_2315). Alternatively: 2,3,4,5-Tetrahydrodipicolinate + NADP+ + H2O <=> (2S,4S)-4-Hydroxy-2,3,4,5-tetrahydrodipicolinate + NADPH + H+ (R04199, EC 1.17.1.8). Catalysed by 4-hydroxy-tetrahydrodipicolinate reductase: dapB.
5) 2,3,4,5-Tetrahydrodipicolinate <=> LL-2,6-Diaminoheptanedioate. LL-2,6-Diaminoheptanedioate + 2-Oxoglutarate <=> 2,3,4,5-Tetrahydrodipicolinate + L-Glutamate + H2O (R07613, EC 2.6.1.83). Catalysed by LL-diaminopimelate aminotransferase: DAMO_2313.
6) LL-2,6-Diaminoheptanedioate <=> meso-2,6-Diaminoheptanedioate (R02735, EC 5.1.1.7). Catalysed by diaminopimelate epimerase: dapF (DAMO_2317).
7) meso-2,6-Diaminoheptanedioate <=> L-Lysine. meso-2,6-Diaminoheptanedioate <=> L-Lysine + CO2 (R00451, EC 4.1.1.20). Catalysed by diaminopimelate decarboxylase: DAMO_0097, lysA (DAMO_2318).

Citrate cycle, first carbon oxidation, oxaloacetate => 2-oxoglutarate (module M00010, complete in this genome)
1) Oxaloacetate + Acetyl-CoA <=> Citrate. Citrate + CoA <=> Acetyl-CoA + H2O + Oxaloacetate (R00351, EC 2.3.3.1). Catalysed by citrate synthase: gltA (DAMO_2812).
2) Citrate <=> Isocitrate. Citrate <=> cis-Aconitate + H2O (R01325, EC 4.2.1.3). Catalysed by aconitate hydratase: DAMO_0386. Then: Isocitrate <=> cis-Aconitate + H2O (R01900, EC 4.2.1.3). Catalysed by aconitate hydratase: DAMO_0386. Alternatively: Citrate <=> Isocitrate (R01324, EC 4.2.1.3). Catalysed by aconitate hydratase: DAMO_0386.
3) Isocitrate <=> 2-Oxoglutarate. Isocitrate + NADP+ <=> Oxalosuccinate + NADPH + H+ (R01899, EC 1.1.1.42). Catalysed by isocitrate dehydrogenase: icd (DAMO_1997). Then: Oxalosuccinate <=> 2-Oxoglutarate + CO2 (R00268, EC 1.1.1.42). Catalysed by isocitrate dehydrogenase: icd. Alternatively: Isocitrate + NADP+ <=> 2-Oxoglutarate + CO2 + NADPH + H+ (R00267, EC 1.1.1.42). Catalysed by isocitrate dehydrogenase: icd.

UDP-MurNAc biosynthesis, Fru-6P => UDP-MurNAc (module M00995, complete in this genome)
1) D-Fructose 6-phosphate <=> D-Glucosamine 6-phosphate. L-Glutamine + D-Fructose 6-phosphate <=> L-Glutamate + D-Glucosamine 6-phosphate (R00768, EC 2.6.1.16). Catalysed by glutamine---fructose-6-phosphate transaminase (isomerizing): glmS (DAMO_1991).
2) D-Glucosamine 6-phosphate <=> alpha-D-Glucosamine 1-phosphate. alpha-D-Glucosamine 1-phosphate <=> D-Glucosamine 6-phosphate (R02060, EC 5.4.2.10). Catalysed by phosphoglucosamine mutase: glmM (DAMO_1560).
3) alpha-D-Glucosamine 1-phosphate <=> N-Acetyl-alpha-D-glucosamine 1-phosphate. Acetyl-CoA + alpha-D-Glucosamine 1-phosphate <=> CoA + N-Acetyl-alpha-D-glucosamine 1-phosphate (R05332, EC 2.3.1.157). Catalysed by bifunctional UDP-N-acetylglucosamine pyrophosphorylase / glucosamine-1-phosphate N-acetyltransferase: glmU (DAMO_1990).
4) N-Acetyl-alpha-D-glucosamine 1-phosphate <=> UDP-N-acetyl-alpha-D-glucosamine. UTP + N-Acetyl-alpha-D-glucosamine 1-phosphate <=> Diphosphate + UDP-N-acetyl-alpha-D-glucosamine (R00416, EC 2.7.7.23). Catalysed by bifunctional UDP-N-acetylglucosamine pyrophosphorylase / glucosamine-1-phosphate N-acetyltransferase: glmU.
5) UDP-N-acetyl-alpha-D-glucosamine <=> UDP-N-acetyl-3-(1-carboxyvinyl)-D-glucosamine. Phosphoenolpyruvate + UDP-N-acetyl-alpha-D-glucosamine <=> UDP-N-acetyl-3-(1-carboxyvinyl)-D-glucosamine + Orthophosphate (R00660, EC 2.5.1.7). Catalysed by UDP-N-acetylglucosamine 1-carboxyvinyltransferase: murA (DAMO_2247).
6) UDP-N-acetyl-3-(1-carboxyvinyl)-D-glucosamine <=> UDP-N-acetylmuramate. UDP-N-acetylmuramate + NAD+ <=> UDP-N-acetyl-3-(1-carboxyvinyl)-D-glucosamine + NADH + H+ (R03191, EC 1.3.1.98). Catalysed by UDP-N-acetylmuramate dehydrogenase: murB (DAMO_2295). Alternatively: UDP-N-acetylmuramate + NADP+ <=> UDP-N-acetyl-3-(1-carboxyvinyl)-D-glucosamine + NADPH + H+ (R03192, EC 1.3.1.98). Catalysed by UDP-N-acetylmuramate dehydrogenase: murB.

Threonine biosynthesis, aspartate => homoserine => threonine (module M00018, complete in this genome)
1) L-Aspartate <=> 4-Phospho-L-aspartate. Reaction R00480 (lysC), as in step 1 of module M00527.
2) 4-Phospho-L-aspartate <=> L-Aspartate 4-semialdehyde. Reaction R02291 (asd), as in step 2 of module M00527.
3) L-Aspartate 4-semialdehyde <=> L-Homoserine. L-Homoserine + NAD+ <=> L-Aspartate 4-semialdehyde + NADH + H+ (R01773, EC 1.1.1.3). Catalysed by homoserine dehydrogenase: hom (DAMO_0587). Alternatively: L-Homoserine + NADP+ <=> L-Aspartate 4-semialdehyde + NADPH + H+ (R01775, EC 1.1.1.3). Catalysed by homoserine dehydrogenase: hom.
4) L-Homoserine <=> O-Phospho-L-homoserine. ATP + L-Homoserine <=> ADP + O-Phospho-L-homoserine (R01771, EC 2.7.1.39). Catalysed by homoserine kinase: thrB (DAMO_2974).
5) O-Phospho-L-homoserine <=> L-Threonine. O-Phospho-L-homoserine + H2O <=> L-Threonine + Orthophosphate (R01466, EC 4.2.3.1). Catalysed by threonine synthase: thrC (DAMO_0588), thrC (DAMO_1039), DAMO_2062.

Ornithine-ammonia cycle (module M00978, complete in this genome)
1) Ammonia <=> L-Glutamine. ATP + L-Glutamate + Ammonia <=> ADP + Orthophosphate + L-Glutamine (R00253, EC 6.3.1.2). Catalysed by glutamine synthetase: glnA (DAMO_1055).
2) L-Glutamine <=> Carbamoyl phosphate. 2 ATP + L-Glutamine + HCO3- + H2O <=> 2 ADP + Orthophosphate + L-Glutamate + Carbamoyl phosphate (R00575, EC 6.3.5.5). Catalysed by carbamoyl-phosphate synthase large subunit: carB (DAMO_2142); carbamoyl-phosphate synthase small subunit: carA (DAMO_2140).
3) Carbamoyl phosphate <=> L-Citrulline. Carbamoyl phosphate + L-Ornithine <=> Orthophosphate + L-Citrulline (R01398, EC 2.1.3.3). Catalysed by ornithine carbamoyltransferase: argF (DAMO_0075).
4) L-Citrulline <=> N-(L-Arginino)succinate. ATP + L-Citrulline + L-Aspartate <=> AMP + Diphosphate + N-(L-Arginino)succinate (R01954, EC 6.3.4.5). Catalysed by argininosuccinate synthase: argG (DAMO_0085).
5) N-(L-Arginino)succinate <=> L-Arginine. N-(L-Arginino)succinate <=> Fumarate + L-Arginine (R01086, EC 4.3.2.1). Catalysed by argininosuccinate lyase: argH (DAMO_0086).
6) L-Arginine <=> CO2 + Ammonia. L-Arginine + 2 H2O <=> L-Ornithine + CO2 + 2 Ammonia (R13308, EC 3.5.3.27). Catalysed by arginine dihydrolase: DAMO_0153.

Ornithine biosynthesis, glutamate => ornithine (module M00028, complete in this genome)
1) L-Glutamate <=> N-Acetyl-L-glutamate. Acetyl-CoA + L-Glutamate <=> CoA + N-Acetyl-L-glutamate (R00259, EC 2.3.1.1). Catalysed by amino-acid N-acetyltransferase: DAMO_1515; glutamate N-acetyltransferase / amino-acid N-acetyltransferase: argJ (DAMO_0669).
2) N-Acetyl-L-glutamate <=> N-Acetyl-L-glutamate 5-phosphate. ATP + N-Acetyl-L-glutamate <=> ADP + N-Acetyl-L-glutamate 5-phosphate (R02649, EC 2.7.2.8). Catalysed by acetylglutamate kinase: argB (DAMO_0073).
3) N-Acetyl-L-glutamate 5-phosphate <=> N-Acetyl-L-glutamate 5-semialdehyde. N-Acetyl-L-glutamate 5-semialdehyde + Orthophosphate + NADP+ <=> N-Acetyl-L-glutamate 5-phosphate + NADPH + H+ (R03443, EC 1.2.1.38). Catalysed by N-acetyl-gamma-glutamyl-phosphate reductase: argC (DAMO_0668).
4) N-Acetyl-L-glutamate 5-semialdehyde <=> N-Acetylornithine. N-Acetylornithine + 2-Oxoglutarate <=> N-Acetyl-L-glutamate 5-semialdehyde + L-Glutamate (R02283, EC 2.6.1.11). Catalysed by acetylornithine/N-succinyldiaminopimelate aminotransferase: argD (DAMO_0074), argM (DAMO_0154).
5) N-Acetylornithine <=> L-Ornithine. N-Acetylornithine + L-Glutamate <=> L-Ornithine + N-Acetyl-L-glutamate (R02282, EC 2.3.1.35). Catalysed by glutamate N-acetyltransferase / amino-acid N-acetyltransferase: argJ.

Guanine ribonucleotide biosynthesis, IMP => GDP,GTP (module M00050, complete in this genome)
1) IMP <=> Xanthosine 5'-phosphate. IMP + NAD+ + H2O <=> Xanthosine 5'-phosphate + NADH + H+ (R01130, EC 1.1.1.205). Catalysed by IMP dehydrogenase: guaB (DAMO_2848).
2) Xanthosine 5'-phosphate <=> GMP. ATP + Xanthosine 5'-phosphate + Ammonia <=> AMP + Diphosphate + GMP (R01230, EC 6.3.5.2). Catalysed by GMP synthase (glutamine-hydrolysing): guaA (DAMO_2850). Alternatively: ATP + Xanthosine 5'-phosphate + L-Glutamine + H2O <=> AMP + Diphosphate + GMP + L-Glutamate (R01231, EC 6.3.5.2). Catalysed by GMP synthase (glutamine-hydrolysing): guaA.
3) GMP <=> GDP. ATP + GMP <=> ADP + GDP (R00332, EC 2.7.4.8). Catalysed by guanylate kinase: gmk (DAMO_2578).
4) GDP <=> GTP. ATP + GDP <=> ADP + GTP (R00330, EC 2.7.4.6). Catalysed by nucleoside-diphosphate kinase: ndk (DAMO_1441).

Pyrimidine ribonucleotide biosynthesis, UMP => UDP/UTP,CDP/CTP (module M00052, complete in this genome)
1) UMP <=> UDP. ATP + UMP <=> ADP + UDP (R00158, EC 2.7.4.22). Catalysed by uridylate kinase: pyrH (DAMO_0673).
2) UDP <=> UTP. ATP + UDP <=> ADP + UTP (R00156, EC 2.7.4.6). Catalysed by nucleoside-diphosphate kinase: ndk.
3) UTP <=> CTP. ATP + UTP + Ammonia <=> ADP + Orthophosphate + CTP (R00571, EC 6.3.4.2). Catalysed by CTP synthase: pyrG (DAMO_0268). Alternatively: ATP + UTP + L-Glutamine + H2O <=> ADP + Orthophosphate + CTP + L-Glutamate (R00573, EC 6.3.4.2). Catalysed by CTP synthase: pyrG.
4) CTP <=> CDP. ATP + CDP <=> ADP + CTP (R00570, EC 2.7.4.6). Catalysed by nucleoside-diphosphate kinase: ndk.

ADP-LDmanHep biosynthesis, sedoheptulose-7P => ADP-LDmanHep (module M00064, complete in this genome)
1) Sedoheptulose 7-phosphate <=> D-glycero-beta-D-manno-Heptose 7-phosphate (R05645, EC 5.3.1.28). Catalysed by D-sedoheptulose 7-phosphate isomerase: gmhA (DAMO_0057), DAMO_0940.
2) D-glycero-beta-D-manno-Heptose 7-phosphate <=> D-glycero-beta-D-manno-Heptose 1,7-bisphosphate. ATP + D-glycero-beta-D-manno-Heptose 7-phosphate <=> ADP + D-glycero-beta-D-manno-Heptose 1,7-bisphosphate (R05646, EC 2.7.1.167). Catalysed by D-glycero-beta-D-manno-heptose-7-phosphate kinase: DAMO_0267.
3) D-glycero-beta-D-manno-Heptose 1,7-bisphosphate <=> D-glycero-beta-D-manno-Heptose 1-phosphate. D-glycero-beta-D-manno-Heptose 1,7-bisphosphate + H2O <=> D-glycero-beta-D-manno-Heptose 1-phosphate + Orthophosphate (R05647, EC 3.1.3.82). Catalysed by D-glycero-D-manno-heptose 1,7-bisphosphate phosphatase: DAMO_0941.
4) D-glycero-beta-D-manno-Heptose 1-phosphate <=> ADP-D-glycero-beta-D-manno-heptose. ATP + D-glycero-beta-D-manno-Heptose 1-phosphate <=> Diphosphate + ADP-D-glycero-beta-D-manno-heptose (R05644, EC 2.7.7.70). Catalysed by D-glycero-beta-D-manno-heptose 1-phosphate adenylyltransferase: DAMO_2535.
5) ADP-D-glycero-beta-D-manno-heptose <=> ADP-L-glycero-beta-D-manno-heptose (R05176, EC 5.1.3.20). Catalysed by ADP-L-glycero-D-manno-heptose 6-epimerase: DAMO_2943.

NAD biosynthesis, aspartate => quinolinate => NAD (module M00115, complete in this genome)
1) L-Aspartate <=> Iminoaspartate. L-Aspartate + Oxygen <=> Iminoaspartate + Hydrogen peroxide (R00481, EC 1.4.3.16). Catalysed by L-aspartate oxidase: nadB (DAMO_2600).
2) Iminoaspartate <=> Quinolinate. Quinolinate + 2 H2O + Orthophosphate <=> Iminoaspartate + Glycerone phosphate (R04292, EC 2.5.1.72). Catalysed by quinolinate synthase: nadA (DAMO_2598).
